One subsystem of blankName (saracardoso/Metabolic_Models), a genome-scale metabolic model of Homo sapiens: 56 reactions and 3 genes.

1. MAR02591, EC 2.3.1.21
   CoA + O-acetylcarnitine ⇌ acetyl-CoA + L-carnitine  (cytosol)
   Genes: CPT1A or CPT1C or CPT1B
   Evidence: PMID 14598172, 2351134, 6361812, 8132483

2. MAR00159, EC 2.3.1.21
   butyryl-CoA + L-carnitine → CoA + O-butanoylcarnitine  (cytosol)
   Genes: CPT1A or CPT1C or CPT1B
   Evidence: PMID 12133002, 4475632, 5810070 Closed in the default model.

3. MAR02608, EC 2.3.1.21
   CoA + tetradecanoylcarnitine ⇌ L-carnitine + myristoyl-CoA  (cytosol)
   Genes: CPT1A or CPT1C or CPT1B

4. MAR02611, EC 2.3.1.21
   (9E)-tetradecenoyl-CoA + L-carnitine ⇌ CoA + tetradecenoylcarnitine(5)  (cytosol)
   Genes: CPT1A or CPT1C or CPT1B

5. MAR02614, EC 2.3.1.21
   (7Z)-tetradecenoyl-CoA + L-carnitine → CoA + tetradecenoylcarnitine(7)  (cytosol)
   Genes: CPT1A or CPT1C or CPT1B Closed in the default model.

6. MAR02620, EC 2.3.1.21
   5-tetradecenoyl-CoA + L-carnitine → CoA + tetradecenoylcarnitine(9)  (cytosol)
   Genes: CPT1A or CPT1C or CPT1B Closed in the default model.

7. MAR02623, EC 2.3.1.21
   CoA + pentadecanoylcarnitine ⇌ L-carnitine + pentadecanoyl-CoA  (cytosol)
   Genes: CPT1A or CPT1C or CPT1B

8. MAR02626, EC 2.3.1.21
   CoA + L-palmitoylcarnitine ⇌ L-carnitine + palmitoyl-CoA  (cytosol)
   Genes: CPT1A or CPT1C or CPT1B
   Evidence: PMID 1735445, 1988962, 2355017, 6361812, 7892212, 14517221, 9691089, 11790793, 14711372, 11356169, 9344464

9. MAR02633, EC 2.3.1.21
   7-hexadecenoyl-CoA + L-carnitine → CoA + hexadecenoylcarnitine(9)  (cytosol)
   Genes: CPT1A or CPT1C or CPT1B Closed in the default model.

10. MAR02642, EC 2.3.1.21
   CoA + heptadecanoylcarnitine ⇌ heptadecanoyl-CoA + L-carnitine  (cytosol)
   Genes: CPT1A or CPT1C or CPT1B

11. MAR02648, EC 2.3.1.21
   (10Z)-heptadecenoyl-CoA + L-carnitine → CoA + heptadecenoylcarnitine(7)  (cytosol)
   Genes: CPT1A or CPT1C or CPT1B Closed in the default model.

12. MAR02651, EC 2.3.1.21
   9-heptadecenoyl-CoA + L-carnitine → CoA + heptadecenoylcarnitine(8)  (cytosol)
   Genes: CPT1A or CPT1C or CPT1B Closed in the default model.

13. MAR02657, EC 2.3.1.21
   (13Z)-octadecenoyl-CoA + L-carnitine → CoA + octadecenoylcarnitine(5)  (cytosol)
   Genes: CPT1A or CPT1C or CPT1B Closed in the default model.

14. MAR02666, EC 2.3.1.21
   (9E)-octadecenoyl-CoA + L-carnitine → (9E)-octadecenoylcarnitine + CoA  (cytosol)
   Genes: CPT1A or CPT1C or CPT1B Closed in the default model.

15. MAR02669, EC 2.3.1.21
   (7Z)-octadecenoyl-CoA + L-carnitine → CoA + octadecenoylcarnitine(11)  (cytosol)
   Genes: CPT1A or CPT1C or CPT1B Closed in the default model.

16. MAR02672, EC 2.3.1.21
   (6Z,9Z)-octadecadienoyl-CoA + L-carnitine → (6Z,9Z)-octadecadienoylcarnitine + CoA  (cytosol)
   Genes: CPT1A or CPT1C or CPT1B Closed in the default model.

17. MAR02678, EC 2.3.1.21
   CoA + eicosanoylcarnitine ⇌ eicosanoyl-CoA + L-carnitine  (cytosol)
   Genes: CPT1A or CPT1C or CPT1B

18. MAR02681, EC 2.3.1.21
   (13Z)-eicosenoyl-CoA + L-carnitine ⇌ CoA + eicosenoylcarnitine(7)  (cytosol)
   Genes: CPT1A or CPT1C or CPT1B

19. MAR02684, EC 2.3.1.21
   (11Z)-eicosenoyl-CoA + L-carnitine → CoA + eicosenoylcarnitine(9)  (cytosol)
   Genes: CPT1A or CPT1C or CPT1B Closed in the default model.

20. MAR02687, EC 2.3.1.21
   9-eicosenoyl-CoA + L-carnitine → CoA + eicosenoylcarnitine(11)  (cytosol)
   Genes: CPT1A or CPT1C or CPT1B Closed in the default model.

21. MAR02690, EC 2.3.1.21
   (8Z,11Z)-eicosadienoyl-CoA + L-carnitine → (8Z,11Z)-eicosadienoylcarnitine + CoA  (cytosol)
   Genes: CPT1A or CPT1C or CPT1B Closed in the default model.

22. MAR02693, EC 2.3.1.21
   (5Z,8Z,11Z)-eicosatrienoyl-CoA + L-carnitine → (5Z,8Z,11Z)-eicosatrienoylcarnitine + CoA  (cytosol)
   Genes: CPT1A or CPT1C or CPT1B Closed in the default model.

23. MAR02699, EC 2.3.1.21
   CoA + heneicosanoylcarnitine ⇌ heneicosanoyl-CoA + L-carnitine  (cytosol)
   Genes: CPT1A or CPT1C or CPT1B

24. MAR02702, EC 2.3.1.21
   CoA + docosanoylcarnitine ⇌ docosanoyl-CoA + L-carnitine  (cytosol)
   Genes: CPT1A or CPT1C or CPT1B

25. MAR02705, EC 2.3.1.21
   (13Z)-docosenoyl-CoA + L-carnitine ⇌ CoA + docosenoylcarnitine  (cytosol)
   Genes: CPT1A or CPT1C or CPT1B

26. MAR02708, EC 2.3.1.21
   (11Z)-docosenoyl-CoA + L-carnitine → CoA + docosenoylcarnitine(11)  (cytosol)
   Genes: CPT1A or CPT1C or CPT1B Closed in the default model.

27. MAR02714, EC 2.3.1.21
   (6Z,9Z,12Z,15Z)-octadecatetraenoyl-CoA + L-carnitine ⇌ (6Z,9Z,12Z,15Z)-octadecatetraenoylcarnitine + CoA  (cytosol)
   Genes: CPT1A or CPT1C or CPT1B

28. MAR02717, EC 2.3.1.21
   (8Z,11Z,14Z,17Z)-eicosatetraenoyl-CoA + L-carnitine ⇌ (8Z,11Z,14Z,17Z)-eicosatetraenoylcarnitine + CoA  (cytosol)
   Genes: CPT1A or CPT1C or CPT1B

29. MAR02720, EC 2.3.1.21
   (5Z,8Z,11Z,14Z,17Z)-eicosapentaenoyl-CoA + L-carnitine ⇌ (5Z,8Z,11Z,14Z,17Z)-eicosapentaenoylcarnitine + CoA  (cytosol)
   Genes: CPT1A or CPT1C or CPT1B

30. MAR02726, EC 2.3.1.21
   (7Z,10Z,13Z,16Z,19Z)-docosapentaenoyl-CoA + L-carnitine → (7Z,10Z,13Z,16Z,19Z)-docosapentaenoylcarnitine + CoA  (cytosol)
   Genes: CPT1A or CPT1C or CPT1B Closed in the default model.

31. MAR02730, EC 2.3.1.21
   (4Z,7Z,10Z,13Z,16Z,19Z)-docosahexaenoyl-CoA + L-carnitine ⇌ CoA + docosahexaenoylcarnitine  (cytosol)
   Genes: CPT1A or CPT1C or CPT1B

32. MAR02733, EC 2.3.1.21
   (11Z,14Z,17Z)-eicosatrienoyl-CoA + L-carnitine → (11Z,14Z,17Z)-eicosatrienoylcarnitine + CoA  (cytosol)
   Genes: CPT1A or CPT1C or CPT1B Closed in the default model.

33. MAR02736, EC 2.3.1.21
   13,16,19-docosatrienoyl-CoA + L-carnitine → 13,16,19-docosatrienoylcarnitine + CoA  (cytosol)
   Genes: CPT1A or CPT1C or CPT1B Closed in the default model.

34. MAR02739, EC 2.3.1.21
   10,13,16,19-docosatetraenoyl-CoA + L-carnitine → 10,13,16,19-docosatetraenoylcarnitine + CoA  (cytosol)
   Genes: CPT1A or CPT1C or CPT1B Closed in the default model.

35. MAR02742, EC 2.3.1.21
   CoA + linoleic-carnitine ⇌ L-carnitine + linoleoyl-CoA  (cytosol)
   Genes: CPT1A or CPT1C or CPT1B
   Evidence: PMID 1735445, 1988962, 2355017, 6361812, 7892212

36. MAR02746, EC 2.3.1.21
   CoA + gamma-linolenoylcarnitine ⇌ gamma-linolenoyl-CoA + L-carnitine  (cytosol)
   Genes: CPT1A or CPT1C or CPT1B

37. MAR02752, EC 2.3.1.21
   CoA + eicosatrienoylcarnitine ⇌ dihomo-gamma-linolenoyl-CoA + L-carnitine  (cytosol)
   Genes: CPT1A or CPT1C or CPT1B

38. MAR02759, EC 2.3.1.21
   (7Z,10Z,13Z,16Z)-docosatetraenoyl-CoA + L-carnitine ⇌ CoA + ocosatetraenoylcarnitine  (cytosol)
   Genes: CPT1A or CPT1C or CPT1B

39. MAR02762, EC 2.3.1.21
   (4Z,7Z,10Z,13Z,16Z)-docosapentaenoyl-CoA + L-carnitine ⇌ (4Z,7Z,10Z,13Z,16Z)-docosapentaenoylcarnitine + CoA  (cytosol)
   Genes: CPT1A or CPT1C or CPT1B

40. MAR02768, EC 2.3.1.21
   (11Z,14Z)-eicosadienoyl-CoA + L-carnitine → CoA + eicosadienoylcarnitine  (cytosol)
   Genes: CPT1A or CPT1C or CPT1B Closed in the default model.

41. MAR02771, EC 2.3.1.21
   (13Z,16Z)-docosadienoyl-CoA + L-carnitine → (13Z,16Z)-docosadienoylcarnitine + CoA + H+  (cytosol)
   Genes: CPT1A or CPT1C or CPT1B Closed in the default model.

42. MAR02774, EC 2.3.1.21
   10,13,16-docosatrienoyl-CoA + L-carnitine → 10,13,16-docosatrienoylcarnitine + CoA  (cytosol)
   Genes: CPT1A or CPT1C or CPT1B Closed in the default model.

43. MAR02877, EC 2.3.1.21
   12,15,18,21-tetracosatetraenoyl-CoA + L-carnitine → 12,15,18,21-tetracosatetraenoylcarnitine + CoA  (cytosol)
   Genes: CPT1A or CPT1C or CPT1B Closed in the default model.

44. MAR03521
   4(R),8-dimethyl-nonanoyl-CoA + L-carnitine ⇌ 4,8-dimethylnonanoylcarnitine + CoA  (cytosol)

45. MAR02594, EC 2.3.1.21
   CoA + O-propanoylcarnitine → L-carnitine + propanoyl-CoA  (cytosol)
   Genes: CPT1A or CPT1C or CPT1B
   Evidence: PMID 12133002, 4475632, 5810070 Closed in the default model.

46. MAR02599, EC 2.3.1.21
   CoA + malonyl-carnitin → L-carnitine + malonyl-CoA  (cytosol)
   Genes: CPT1A or CPT1C or CPT1B
   Evidence: PMID 1735445, 1988962, 2355017, 6361812, 7892212 Closed in the default model.

47. MAR02602, EC 2.3.1.21
   CoA + dodecanoylcarnitine → lauroyl-CoA + L-carnitine  (cytosol)
   Genes: CPT1A or CPT1C or CPT1B Closed in the default model.

48. MAR02605, EC 2.3.1.21
   CoA + tridecanoylcarnitine → L-carnitine + tridecanoyl-CoA  (cytosol)
   Genes: CPT1A or CPT1C or CPT1B Closed in the default model.

49. MAR02636, EC 2.3.1.21
   CoA + palmitoleoyl-carnitine → L-carnitine + palmitoleoyl-CoA  (cytosol)
   Genes: CPT1A or CPT1C or CPT1B
   Evidence: PMID 1735445, 1988962, 2355017, 6361812, 7892212 Closed in the default model.

50. MAR02654, EC 2.3.1.21
   CoA + stearoylcarnitine → L-carnitine + stearoyl-CoA  (cytosol)
   Genes: CPT1A or CPT1C or CPT1B Closed in the default model.

51. MAR02660, EC 2.3.1.21
   CoA + octadecenoylcarnitine(7) → cis-vaccenoyl-CoA + L-carnitine  (cytosol)
   Genes: CPT1A or CPT1C or CPT1B Closed in the default model.

52. MAR02663, EC 2.3.1.21
   CoA + L-oleoylcarnitine → L-carnitine + oleoyl-CoA  (cytosol)
   Genes: CPT1A or CPT1C or CPT1B
   Evidence: PMID 1735445, 1988962, 2355017, 6361812, 7892212 Closed in the default model.

53. MAR02675, EC 2.3.1.21
   CoA + nonadecanoylcarnitine → L-carnitine + nonadecanoyl-CoA  (cytosol)
   Genes: CPT1A or CPT1C or CPT1B Closed in the default model.

54. MAR02711, EC 2.3.1.21
   CoA + octadecatrienoylcarnitine → L-carnitine + linolenoyl-CoA  (cytosol)
   Genes: CPT1A or CPT1C or CPT1B Closed in the default model.

55. MAR02755, EC 2.3.1.21
   arachidonyl-carnitine + CoA → arachidonyl-CoA + L-carnitine  (cytosol)
   Genes: CPT1A or CPT1C or CPT1B
   Evidence: PMID 1735445, 1988962, 2355017, 6361812, 7892212 Closed in the default model.

56. MAR03032, EC 2.3.1.21
   CoA + L-octanoylcarnitine → L-carnitine + octanoyl-CoA  (cytosol)
   Genes: CPT1A or CPT1C or CPT1B
   Evidence: PMID 1735445, 1988962, 2355017, 6361812, 7892212 Closed in the default model.

Genes: CPT1A, CPT1C, CPT1B

Subsystem: Carnitine shuttle (cytosolic)